Path2Models BMID000000140834: Pantothenate and CoA biosynthesis
Organism: Synechococcus sp. (strain ATCC 27264 / PCC 7002 / PR-6)
18 reactions and 15 genes.
The model assigns no subsystems; reactions are grouped by the KEGG pathway of their KEGG reaction, so a group may be only a fragment of its pathway. Arrows are two-way because the pipeline did not curate directions.

1. pyruvate:pyruvate acetaldehydetransferase (decarboxylating) (MNXR392_i), EC 2.2.1.6, 4.1.3.18
   H(+) + 2 pyruvate ⇌ CO(2) + 2-acetyllactate  (intracellular)
   Genes: SYNPCC7002_A2704 or SYNPCC7002_A2770 or SYNPCC7002_A2797
   KEGG R00006, R00226

2. 2,3-Dihydroxy-3-methylbutanoate:NADP+ oxidoreductase (isomerizing) (MNXR3145_i), EC 1.1.1.86
   H(+) + 2-acetyllactate + NADPH ⇌ NADP(+) + 2,3-dihydroxy-3-methylbutanoate  (intracellular)
   Genes: SYNPCC7002_A1278
   KEGG R03051, R04439

3. 2,3-Dihydroxy-3-methylbutanoate hydro-lyase (MNXR1535_i), EC 4.2.1.9
   2,3-dihydroxy-3-methylbutanoate ⇌ H2O + 3-methyl-2-oxobutanoate  (intracellular)
   Genes: SYNPCC7002_A0652
   KEGG R01209, R04441

4. L-Valine:2-oxoglutarate aminotransferase (MNXR32586_i), EC 2.6.1.42, 2.6.1.6
   3-methyl-2-oxobutanoate + L-glutamate ⇌ L-valine zwitterion + 2-oxoglutarate  (intracellular)
   Genes: SYNPCC7002_A1863 or SYNPCC7002_A0235
   KEGG R01214

5. 5,10-Methylenetetrahydrofolate:3-methyl-2-oxobutanoate hydroxymethyltransferase (MNXR3626_i), EC 2.1.2.11
   (6R)-5,10-methylenetetrahydrofolate + H2O + 3-methyl-2-oxobutanoate ⇌ (6S)-5,6,7,8-tetrahydrofolate + 2-dehydropantoate  (intracellular)
   Genes: SYNPCC7002_A1829
   KEGG R01226

6. L-aspartate 1-carboxy-lyase (beta-alanine-forming) (MNXR855_i), EC 4.1.1.11, 4.1.1.15
   H(+) + L-aspartate(1-) ⇌ CO(2) + beta-alanine zwitterion  (intracellular)
   Genes: SYNPCC7002_A2530
   KEGG R00489

7. (R)-Pantoate:beta-alanine ligase (AMP-forming) (MNXR4088_i), EC 6.3.2.1
   H(+) + diphosphate(3-) + AMP + (R)-pantothenate ⇌ beta-alanine zwitterion + ATP + (R)-pantoate  (intracellular)
   Genes: SYNPCC7002_A0343
   KEGG R02473

8. Pantothenate amidohydrolase (MNXR6078_i), EC 3.5.1.22
   H2O + (R)-pantothenate ⇌ beta-alanine zwitterion + (R)-pantoate  (intracellular)
   Genes: SYNPCC7002_A0343
   KEGG R02474

9. N-[(R)-4'-Phosphopantothenoyl]-L-cysteine carboxy-lyase (MNXR4382_i), EC 4.1.1.36
   H(+) + N-[(R)-4-phosphonatopantothenoyl]-L-cysteinate ⇌ CO(2) + D-pantetheine 4'-phosphate  (intracellular)
   Genes: SYNPCC7002_A1427
   KEGG R03269

10. ATP:pantothenate 4'-phosphotransferase (MNXR5843_i), EC 2.7.1.33, 2.7.1.34
   H(+) + D-pantetheine 4'-phosphate + ADP ⇌ pantetheine + ATP  (intracellular)
   Genes: SYNPCC7002_A2302
   KEGG R02971

11. ATP:pantetheine-4'-phosphate adenylyltransferase (MNXR4514_i), EC 2.7.7.3
   H(+) + ATP + D-pantetheine 4'-phosphate ⇌ diphosphate(3-) + 3'-dephospho-CoA(2-)  (intracellular)
   Genes: SYNPCC7002_A0316
   KEGG R03035

12. ATP:dephospho-CoA 3'-phosphotransferase (MNXR1772_i), EC 2.7.1.24
   H(+) + CoA + ADP ⇌ ATP + 3'-dephospho-CoA(2-)  (intracellular)
   Genes: SYNPCC7002_A2714
   KEGG R00130

13. Dephospho-CoA nucleotidohydrolase (MNXR1773_i), EC 3.6.1.9
   H2O + 3'-dephospho-CoA(2-) ⇌ 2 H(+) + AMP + D-pantetheine 4'-phosphate  (intracellular)
   Genes: SYNPCC7002_A0316
   KEGG R03036

14. (R)-4'-Phosphopantothenate:L-cysteine ligase (MNXR4401_i), EC 6.3.2.5
   H(+) + diphosphate(3-) + AMP + N-[(R)-4-phosphonatopantothenoyl]-L-cysteinate ⇌ ATP + (R)-4'-phosphopantothenate + L-cysteine zwitterion  (intracellular)
   Genes: SYNPCC7002_A1427
   KEGG R04230

15. (R)-4'-Phosphopantothenate:L-cysteine ligase (MNXR4400_i), EC 6.3.2.5
   (R)-4'-phosphopantothenate + L-cysteine zwitterion + CTP(3-) ⇌ H(+) + diphosphate(3-) + CMP + N-[(R)-4-phosphonatopantothenoyl]-L-cysteinate  (intracellular)
   Genes: SYNPCC7002_A1427
   KEGG R04231

16. ATP:pantothenate 4'-phosphotransferase (MNXR15661_i), EC 2.7.1.33
   H(+) + N-[(R)-4-phosphonatopantothenoyl]-L-cysteinate + ADP ⇌ ATP + N-[(R)-pantothenoyl]-L-cysteinate  (intracellular)
   Genes: SYNPCC7002_A2302
   KEGG R04391

17. ATP:pantothenate 4'-phosphotransferase (MNXR4362_i), EC 2.7.1.33
   H(+) + (R)-4'-phosphopantothenate + ADP ⇌ ATP + (R)-pantothenate  (intracellular)
   Genes: SYNPCC7002_A2302
   KEGG R03018

18. CoA:apo-[acyl-carrier-protein] pantetheinephosphotransferase (MNXR35618_i), EC 2.7.8.-, 2.7.8.7
   CoA + apo-[acyl-carrier protein] ⇌ adenosine 3',5'-bisphosphate + holo-[acyl-carrier protein]  (intracellular)
   Genes: SYNPCC7002_A2092
   KEGG R01625